Results_151015_negative_control_0.25_iMM904_NADcorrected_1127_FTHFLm_YPD (tlawrence3/Tasmanian-Devil): Transport, Mitochondrial
Organism: Saccharomyces cerevisiae S288C
66 reactions and 6 genes.
The model file names no subsystems; reactions are grouped by the subsystem or pathway that their identifiers have in BiGG, VMH, KEGG or MetaCyc, so a group may be only a fragment of its pathway.

reaction | equation | compartment | EC | gene rule | PMID
R_2DDA7Ptm: 2 Dehydro 3 deoxy D arabino heptonate7 phohsphate mitochondrial transport via diffusion | 2 Dehydro 3 deoxy D arabino heptonate 7 phosphate [cytosol] <=> 2 Dehydro 3 deoxy D arabino heptonate 7 phosphate [mitochondrion] | several | - | - | -
R_2DHPtm: 2 Dehydropantoate mitochondrial transport | 2_Dehydropantoate [cytosol] <=> 2_Dehydropantoate [mitochondrion] | several | - | - | -
R_2MBALDtm: 2 Methylbutanal transport  mitochondrial | 2_methylbutyraldehyde [cytosol] <=> 2_methylbutyraldehyde [mitochondrion] | several | - | - | -
R_2MBTOHtm: 2 methyl 1 butanol transport  mitochondrial | 2 methyl 1 butanol [cytosol] <=> 2 methyl 1 butanol [mitochondrion] | several | - | - | -
R_2MPPALtm: 2 methylpropanal transport  mitochondrial | 2_methylpropanal [cytosol] <=> 2_methylpropanal [mitochondrion] | several | - | - | -
R_2OBUTtm: 2obut transporter  mitochondrial | 2_Oxobutanoate [cytosol] <=> 2_Oxobutanoate [mitochondrion] | several | - | - | -
R_2OXOADPtim: 2 oxoadipate transport out of mitochondria via diffusion | 2_Oxoadipate [mitochondrion] => 2_Oxoadipate [cytosol] | several | - | - | -
R_2PHETOHtm: 2 phenylethanol reversible transport  mitochondrial | 2_phenylethanol [mitochondrion] <=> 2_phenylethanol [cytosol] | several | - | - | -
R_34HPPt2m: 3  4 hydroxyphenyl pyruvate mitochondrial transport via proton symport | 3 4 Hydroxyphenyl pyruvate [cytosol] + H [cytosol] <=> 3 4 Hydroxyphenyl pyruvate [mitochondrion] + H [mitochondrion] | several | - | - | -
R_3C3HMPtm: 2 Isopropylmalate transport  diffusion  mitochondrial | 3 Carboxy 3 hydroxy 4 methylpentanoate [cytosol] <=> 3 Carboxy 3 hydroxy 4 methylpentanoate [mitochondrion] | several | - | - | -
R_3DH5HPBtm: 3 Hexaprenyl 4 5 dihydroxybenzoate transport  mitochondrial | 3 Hexaprenyl 4 5 dihydroxybenzoate [cytosol] <=> 3 Hexaprenyl 4 5 dihydroxybenzoate [mitochondrion] | several | - | - | -
R_3MBALDtm: 3 methylbutanal transport  mitochondrial | 3_Methylbutanal [cytosol] <=> 3_Methylbutanal [mitochondrion] | several | - | - | -
R_3MOBtm: 3 methyl 2 oxobutanoate transport  diffusion  mitochondrial | 3 Methyl 2 oxobutanoate [cytosol] <=> 3 Methyl 2 oxobutanoate [mitochondrion] | several | - | - | -
R_3MOPtm: 3 Methyl 2 oxopentanoate transport  diffusion  mitochondrial | S 3 Methyl 2 oxopentanoate [cytosol] <=> S 3 Methyl 2 oxopentanoate [mitochondrion] | several | - | - | -
R_3OPHB_5tm: 3 Octaprenyl 4 hydroxybenzoate mitochondrial transport | 3 Hexaprenyl 4 hydroxybenzoate [cytosol] <=> 3 Hexaprenyl 4 hydroxybenzoate [mitochondrion] | several | - | - | -
R_4ABZtm: 4 Aminobenzoate mitochondrial transport via diffusion | 4_Aminobenzoate [cytosol] <=> 4_Aminobenzoate [mitochondrion] | several | - | - | -
R_4HBZtm: 4 Hydroxybenzoate mitochondrial transport | 4_Hydroxybenzoate [cytosol] <=> 4_Hydroxybenzoate [mitochondrion] | several | - | - | -
R_ACALDtm: Acetaldehyde mitochondrial diffusion | Acetaldehyde [mitochondrion] <=> Acetaldehyde [cytosol] | several | - | - | -
R_ACRNtm: O acetylcarnintine transport into mitochondria via diffusion | O_Acetylcarnitine [cytosol] => O_Acetylcarnitine [mitochondrion] | several | - | - | -
R_ACtm: Acetate transport  mitochondrial | Acetate [cytosol] <=> Acetate [mitochondrion] | several | - | - | -
R_AHCYStm: S adenosyl L homocysteine reversible transport  mitochondrial | S Adenosyl L homocysteine [cytosol] <=> S Adenosyl L homocysteine [mitochondrion] | several | - | - | -
R_ALAtmi: Alanine transport from mitochondia to cytoplasm | L_Alanine [mitochondrion] => L_Alanine [cytosol] | several | - | - | -
R_ASPt2m: Aspartate mitochondrial transport via proton symport | L_Aspartate [cytosol] + H [cytosol] <=> L_Aspartate [mitochondrion] + H [mitochondrion] | several | - | - | -
R_ATPtm_H: ADPATP transporter  mitochondrial | ADP [cytosol] + ATP [mitochondrion] + H [cytosol] => ADP [mitochondrion] + ATP [cytosol] + H [mitochondrion] | several | - | AAC3 [YBR085W] or PET9 [YBL030C] or AAC1 [YMR056C] | -
R_CO2tm: CO2 transport  diffusion   mitochondrial | CO2 [cytosol] <=> CO2 [mitochondrion] | several | - | - | -
R_CRNtim: L carnitine transport out of mitochondria via diffusion | L_Carnitine [mitochondrion] => L_Carnitine [cytosol] | several | - | - | -
R_DHAPtm: Dihydroxyacetone phosphate transport  mitochondrial | Dihydroxyacetone_phosphate [mitochondrion] => Dihydroxyacetone_phosphate [cytosol] | several | - | - | -
R_DHNPTtm: Dhnpt mitochondrial transport | Dihydroneopterin [cytosol] <=> Dihydroneopterin [mitochondrion] | several | 5.1.99. | - | -
R_DHPTtm: Dihydropteroate mitochondrial transport via diffusion | Dihydropteroate [cytosol] <=> Dihydropteroate [mitochondrion] | several | - | - | -
R_D_LACtm: D lactate transport  mitochondrial | H [cytosol] + D_Lactate [cytosol] <=> H [mitochondrion] + D_Lactate [mitochondrion] | several | - | - | -
R_D_LACt2m: D lactatepyruvate antiport  mitochondrial | D_Lactate [cytosol] + Pyruvate [mitochondrion] <=> D_Lactate [mitochondrion] + Pyruvate [cytosol] | several | - | - | -
R_PYRt2m: Pyruvate mitochondrial transport via proton symport | H [cytosol] + Pyruvate [cytosol] <=> H [mitochondrion] + Pyruvate [mitochondrion] | several | - | - | -
R_E4Ptm: D erythrose 4 phosphate mtiochondrial transport via diffusion | D Erythrose 4 phosphate [cytosol] <=> D Erythrose 4 phosphate [mitochondrion] | several | - | - | -
R_ETOHtm: Ethanol transport to mitochondria  diffusion | Ethanol [cytosol] <=> Ethanol [mitochondrion] | several | - | - | -
R_FE2utm: Iron  II  uptake  mitochondrial | Fe2 [cytosol] => Fe2 [mitochondrion] | several | - | - | -
R_FORtm: Formate mitochondrial transport | Formate [mitochondrion] => Formate [cytosol] | several | - | - | -
R_FRDcm: Fumarate reductase  cytosolicmitochondrial | FADH2 [mitochondrion] + Fumarate [cytosol] => FAD [mitochondrion] + Succinate [cytosol] | several | 1.3.5.1, 1.3.99.1 | FRD1 [YEL047C] | -
R_GCALDtm: Glycoaldehyde mitochondrial transport | Glycolaldehyde [cytosol] <=> Glycolaldehyde [mitochondrion] | several | - | - | -
R_GLUt5m: L glutamate transport into mitochondria via hydroxide ion antiport | L_Glutamate [cytosol] + hydroxide_ion [mitochondrion] => L_Glutamate [mitochondrion] + hydroxide_ion [cytosol] | several | - | - | -
R_GLYC3Ptm: Glycerol 3 phosphate shuttle | Glycerol 3 phosphate [cytosol] => Glycerol 3 phosphate [mitochondrion] | several | - | - | -
R_GLYt2m: Glycine mitochondrial transport via proton symport | Glycine [cytosol] + H [cytosol] <=> Glycine [mitochondrion] + H [mitochondrion] | several | - | - | -
R_GTPt2m: GTPGDP translocase  mitochondrial  electroneutral | GDP [mitochondrion] + GTP [cytosol] + H [cytosol] => GDP [cytosol] + GTP [mitochondrion] + H [mitochondrion] | several | - | GGC1 [YDL198C] | -
R_H2Otm: H2O transport  mitochondrial | H2O [cytosol] <=> H2O [mitochondrion] | several | - | - | -
R_HMGCOAtm: Hydroxymethylglutaryl CoA reversible mitochondrial transport | Hydroxymethylglutaryl_CoA [cytosol] <=> Hydroxymethylglutaryl_CoA [mitochondrion] | several | - | - | -
R_IAMOHtm: Isoamyl alcohol transport  mitochondrial | Isoamyl_alcohol [cytosol] <=> Isoamyl_alcohol [mitochondrion] | several | - | - | -
R_IBUTOHtm: Isobutyl alcohol transport  mitochondrial | isobutyl_alcohol [cytosol] <=> isobutyl_alcohol [mitochondrion] | several | - | - | -
R_ID3ACALDtm: Indole 3 acetaldehyde mitochondrial transport via diffusion | Indole 3 acetaldehyde [cytosol] <=> Indole 3 acetaldehyde [mitochondrion] | several | - | - | -
R_ILEtmi: Isoleucine transport from mitochondria to cytosol | L_Isoleucine [mitochondrion] => L_Isoleucine [cytosol] | several | - | - | -
R_IND3ETHtm: Tryptophol transport  mitochondrial | Indole 3 ethanol [cytosol] <=> Indole 3 ethanol [mitochondrion] | several | - | - | -
R_IPDPtm: Isopentenyl diphosphate transport  mitochondrial | Isopentenyl_diphosphate [cytosol] <=> Isopentenyl_diphosphate [mitochondrion] | several | - | - | -
R_NH4tm: NH3 mitochondrial transport | Ammonium [cytosol] <=> Ammonium [mitochondrion] | several | - | - | -
R_O2tm: O2 transport  diffusion | O2 [cytosol] <=> O2 [mitochondrion] | several | - | - | -
R_PACALDtm: Phenylacetaldehyde transport  mitochondrial | Phenylacetaldehyde [cytosol] <=> Phenylacetaldehyde [mitochondrion] | several | - | - | -
R_PAN4Ptm: Panthetheine 4  phosphate reversible mitochondrial transport | Pantetheine 4 phosphate [cytosol] <=> Pantetheine 4 phosphate [mitochondrion] | several | - | - | -
R_PANTtm: Pantothenate mitochondrial transport | R Pantoate [cytosol] <=> R Pantoate [mitochondrion] | several | - | - | -
R_PAPtm: Adenosine 3  5  bisphosphate mitochondrial transport | Adenosine 3 5 bisphosphate [cytosol] <=> Adenosine 3 5 bisphosphate [mitochondrion] | several | - | - | -
R_PAtm_SC: Phosphatidate reversible transport  mitochondrial  yeast specific | Phosphatidate yeast specific [cytosol] <=> Phosphatidate yeast specific [mitochondrion] | several | - | - | -
R_PENDPtm: All trans Pentaprenyl diphosphate transport  mitochondrial | all trans Pentaprenyl diphosphate [cytosol] <=> all trans Pentaprenyl diphosphate [mitochondrion] | several | - | - | -
R_PEtm_SC: Phosphatidylethanolamine mitochondrial transport  yeast specific | phosphatidylethanolamine yeast specific [cytosol] <=> phosphatidylethanolamine yeast specific [mitochondrion] | several | - | - | -
R_PIt2m: Phosphate transporter  mitochondrial | H [cytosol] + Phosphate [cytosol] <=> H [mitochondrion] + Phosphate [mitochondrion] | several | - | MIR1 [YJR077C] | -
R_PROtm: L proline transport  mitochondrial | L_Proline [cytosol] <=> L_Proline [mitochondrion] | several | - | - | -
R_PStm_SC: Phosphatidylserine mitochondrial  transport  yeast specific | phosphatidylserine yeast specific [cytosol] <=> phosphatidylserine yeast specific [mitochondrion] | several | - | - | -
R_SERt2m: Serine mitochondrial transport via proton symport | H [cytosol] + L_Serine [cytosol] <=> H [mitochondrion] + L_Serine [mitochondrion] | several | - | - | -
R_THRt2m: Threonine mitochondrial transport via proton symport | H [cytosol] + L_Threonine [cytosol] <=> H [mitochondrion] + L_Threonine [mitochondrion] | several | - | - | -
R_TYRt2m: Tyrosine mitochondrial transport via proton symport | H [cytosol] + L_Tyrosine [cytosol] <=> H [mitochondrion] + L_Tyrosine [mitochondrion] | several | - | - | -
R_VALt2m: Valine reversible mitochondrial transport via proton symport | H [cytosol] + L_Valine [cytosol] <=> H [mitochondrion] + L_Valine [mitochondrion] | several | - | - | -

Genes: AAC3, PET9, AAC1, FRD1, GGC1, MIR1